One subsystem of blankName (bioengtaltech/eciYali5-GEM), a genome-scale metabolic model of Yarrowia lipolytica CLIB122: 60 reactions.

1. ADP transport
   ADP [cytoplasm] → ADP [nucleus]

2. ADP transport (reversible)
   ADP [nucleus] → ADP [cytoplasm]

3. AMP transport
   AMP [nucleus] → AMP [cytoplasm]

4. AMP transport (reversible)
   AMP [cytoplasm] → AMP [nucleus]

5. ATP diffusion
   ATP [cytoplasm] → ATP [nucleus]

6. ATP diffusion (reversible)
   ATP [nucleus] → ATP [cytoplasm]

7. bicarbonate formation
   CO2 + H2O → bicarbonate + H+_p+1  (nucleus)

8. bicarbonate formation (reversible)
   bicarbonate [nucleus] + H+_p+1 [nucleus] + 0.780944 prot_standard [cytoplasm] → CO2 [nucleus] + H2O [nucleus]

9. bicarbonate transport (reversible)
   bicarbonate [nucleus] → bicarbonate [cytoplasm]

10. bicarbonate transport
   bicarbonate [cytoplasm] → bicarbonate [nucleus]

11. H+ diffusion (reversible)
   H+_p+1 [nucleus] → H+_p+1 [cytoplasm]

12. H+ diffusion
   H+_p+1 [cytoplasm] → H+_p+1 [nucleus]

13. CO2 transport
   CO2 [nucleus] → CO2 [cytoplasm]

14. CO2 transport (reversible)
   CO2 [cytoplasm] → CO2 [nucleus]

15. coenzyme A transport
   CoA [cytoplasm] → CoA [nucleus]

16. coenzyme A transport (reversible)
   CoA [nucleus] → CoA [cytoplasm]

17. GDP transport
   GDP [cytoplasm] → GDP [nucleus]

18. GDP transport (reversible)
   GDP [nucleus] → GDP [cytoplasm]

19. hydrogen peroxide transport
   hydrogen peroxide [cytoplasm] → hydrogen peroxide [nucleus]

20. hydrogen peroxide transport (reversible)
   hydrogen peroxide [nucleus] → hydrogen peroxide [cytoplasm]

21. water diffusion
   H2O [cytoplasm] → H2O [nucleus]

22. water diffusion (reversible)
   H2O [nucleus] → H2O [cytoplasm]

23. 1D-myo-inositol 1,3,4,5,6-pentakisphosphate diffusion
   myo-inositol 1,3,4,5,6-pentakisphosphate [cytoplasm] → myo-inositol 1,3,4,5,6-pentakisphosphate [nucleus]

24. 1D-myo-inositol 1,3,4,5,6-pentakisphosphate diffusion (reversible)
   myo-inositol 1,3,4,5,6-pentakisphosphate [nucleus] → myo-inositol 1,3,4,5,6-pentakisphosphate [cytoplasm]

25. 2-oxoglutarate transport
   2-oxoglutarate [cytoplasm] → 2-oxoglutarate [nucleus]

26. 2-oxoglutarate transport (reversible)
   2-oxoglutarate [nucleus] → 2-oxoglutarate [cytoplasm]

27. acetate transport
   acetate [cytoplasm] → acetate [nucleus]

28. acetate transport (reversible)
   acetate [nucleus] → acetate [cytoplasm]

29. acetyl-CoA transport
   acetyl-CoA [cytoplasm] → acetyl-CoA [nucleus]

30. acetyl-CoA transport (reversible)
   acetyl-CoA [nucleus] → acetyl-CoA [cytoplasm]

31. CDP transport
   CDP [cytoplasm] → CDP [nucleus]

32. CDP transport (reversible)
   CDP [nucleus] → CDP [cytoplasm]

33. dADP transport
   dADP [cytoplasm] → dADP [nucleus]

34. dADP transport (reversible)
   dADP [nucleus] → dADP [cytoplasm]

35. dCDP transport
   dCDP [cytoplasm] → dCDP [nucleus]

36. dCDP transport (reversible)
   dCDP [nucleus] → dCDP [cytoplasm]

37. deamino-NAD+ diffusion
   deamido-NAD(+) [cytoplasm] → deamido-NAD(+) [nucleus]

38. deamino-NAD+ diffusion (reversible)
   deamido-NAD(+) [nucleus] → deamido-NAD(+) [cytoplasm]

39. dGDP transport
   dGDP [cytoplasm] → dGDP [nucleus]

40. dGDP transport (reversible)
   dGDP [nucleus] → dGDP [cytoplasm]

41. dUDP diffusion
   dUDP [cytoplasm] → dUDP [nucleus]

42. dUDP diffusion (reversible)
   dUDP [nucleus] → dUDP [cytoplasm]

43. dUMP transport
   dUMP [cytoplasm] → dUMP [nucleus]

44. dUMP transport (reversible)
   dUMP [nucleus] → dUMP [cytoplasm]

45. inositol hexakisphosphate transport
   myo-inositol hexakisphosphate [cytoplasm] → myo-inositol hexakisphosphate [nucleus]

46. inositol hexakisphosphate transport (reversible)
   myo-inositol hexakisphosphate [nucleus] → myo-inositol hexakisphosphate [cytoplasm]

47. L-glutamate transport
   L-glutamate [cytoplasm] → L-glutamate [nucleus]

48. L-glutamate transport (reversible)
   L-glutamate [nucleus] → L-glutamate [cytoplasm]

49. L-glutamine transport
   L-glutamine [cytoplasm] → L-glutamine [nucleus]

50. L-glutamine transport (reversible)
   L-glutamine [nucleus] → L-glutamine [cytoplasm]

51. nicotinamide diffusion
   nicotinamide [cytoplasm] → nicotinamide [nucleus]

52. nicotinamide diffusion (reversible)
   nicotinamide [nucleus] → nicotinamide [cytoplasm]

53. NMN transport
   NMN [cytoplasm] → NMN [nucleus]

54. NMN transport (reversible)
   NMN [nucleus] → NMN [cytoplasm]

55. UMP transport
   UMP [cytoplasm] → UMP [nucleus]

56. UMP transport (reversible)
   UMP [nucleus] → UMP [cytoplasm]

57. 1-phosphatidyl-1D-myo-inositol 4,5-bisphosphate transport, nucleus-cytoplasm
   1-phosphatidyl-1D-myo-inositol 4,5-bisphosphate [nucleus] → 1-phosphatidyl-1D-myo-inositol 4,5-bisphosphate [cytoplasm]

58. 1-phosphatidyl-1D-myo-inositol 4,5-bisphosphate transport, nucleus-cytoplasm (reversible)
   1-phosphatidyl-1D-myo-inositol 4,5-bisphosphate [cytoplasm] → 1-phosphatidyl-1D-myo-inositol 4,5-bisphosphate [nucleus]

59. diglyceride transport, nucleus-cytoplasm
   diglyceride [nucleus] → diglyceride [cytoplasm]

60. diglyceride transport, nucleus-cytoplasm (reversible)
   diglyceride [cytoplasm] → diglyceride [nucleus]

Subsystem: Transport, nucleus